AGORA2 Salmonella enterica subsp enterica serovar Montevideo str 414877: Fatty acid synthesis
Organism: Salmonella enterica subsp enterica serovar Montevideo str 414877
131 reactions and 11 genes.

1. 2-methylpropionyl-ACPmalonyl-[acyl-carrier-protein] C-acyltransferase (decarboxylating) (3OAS2M3), EC 2.3.1.41
   2-methylpropionyl-ACP,isobutyryl-ACP + proton + Malonyl-[acyl-carrier protein] → 4-methyl-3-oxo-pentanoyl-ACP + acyl carrier protein + Carbon dioxide  (cytosol)
   Genes: SEEM877_RS23835 and SEEM877_RS23815

2. 4-methyl-3-oxo-pentanoyl-ACPNADP+ oxidoreductase (3OAR4M5), EC 1.1.1.100
   4-methyl-3-oxo-pentanoyl-ACP + proton + Nicotinamide adenine dinucleotide phosphate - reduced ⇌ 4-methyl-3-hydroxy-pentanoyl-ACP + Nicotinamide adenine dinucleotide phosphate  (cytosol)
   Genes: SEEM877_RS23825

3. 3-methylbutanoyl-ACPmalonyl-[acyl-carrier-protein] C-acyltransferase (decarboxylating) (3OAS3M4), EC 2.3.1.41
   3-methylbutanoyl-ACP,isovaleryl-ACP + proton + Malonyl-[acyl-carrier protein] → 5-methyl-3-oxo-hexanoyl-ACP + acyl carrier protein + Carbon dioxide  (cytosol)
   Genes: SEEM877_RS23835 and SEEM877_RS23815

4. 5-methyl-3-oxo-hexanoyl-ACPNADP+ oxidoreductase (3OAR5M6), EC 1.1.1.100
   5-methyl-3-oxo-hexanoyl-ACP + proton + Nicotinamide adenine dinucleotide phosphate - reduced ⇌ 5-methyl-3-hydroxy-hexanoyl-ACP + Nicotinamide adenine dinucleotide phosphate  (cytosol)
   Genes: SEEM877_RS23825

5. 5-methyl-3-hydroxy-hexanoyl-ACP hydro-lyase (3HAD5M6), EC 4.2.1.59
   5-methyl-3-hydroxy-hexanoyl-ACP → 5-methyl-trans-hex-2-enoyl-ACP + Water  (cytosol)

6. 5-methyl-trans-hex-2-enoyl-ACPNAD+ oxidoreductase (A-specific) (EAR5M6x), EC 1.3.1.9
   5-methyl-trans-hex-2-enoyl-ACP + proton + Nicotinamide adenine dinucleotide - reduced → 5-methyl-hexanoyl-ACP + Nicotinamide adenine dinucleotide  (cytosol)
   Genes: SEEM877_RS38860

7. 5-methyl-hexanoyl-ACPmalonyl-[acyl-carrier-protein] C-acyltransferase (decarboxylating) (3OAS5M6), EC 2.3.1.41
   5-methyl-hexanoyl-ACP + proton + Malonyl-[acyl-carrier protein] → 7-methyl-3-oxo-octanoyl-ACP + acyl carrier protein + Carbon dioxide  (cytosol)
   Genes: SEEM877_RS23815 and SEEM877_RS23835

8. 7-methyl-3-oxo-octanoyl-ACPNADP+ oxidoreductase (3OAR7M8), EC 1.1.1.100
   7-methyl-3-oxo-octanoyl-ACP + proton + Nicotinamide adenine dinucleotide phosphate - reduced ⇌ 7-methyl-3-hydroxy-octanoyl-ACP + Nicotinamide adenine dinucleotide phosphate  (cytosol)
   Genes: SEEM877_RS23825

9. 7-methyl-3-hydroxy-octanoyl-ACP hydro-lyase (3HAD7M8), EC 4.2.1.59
   7-methyl-3-hydroxy-octanoyl-ACP → 7-methyl-trans-oct-2-enoyl-ACP + Water  (cytosol)

10. 7-methyl-trans-oct-2-enoyl-ACPNAD+ oxidoreductase (A-specific) (EAR7M8x), EC 1.3.1.9
   7-methyl-trans-oct-2-enoyl-ACP + proton + Nicotinamide adenine dinucleotide - reduced → 7-methyl-octanoyl-ACP + Nicotinamide adenine dinucleotide  (cytosol)
   Genes: SEEM877_RS38860

11. 7-methyl-octanoyl-ACPmalonyl-[acyl-carrier-protein] C-acyltransferase (decarboxylating) (3OAS7M8), EC 2.3.1.41
   7-methyl-octanoyl-ACP + proton + Malonyl-[acyl-carrier protein] → 9-methyl-3-oxo-decanoyl-ACP + acyl carrier protein + Carbon dioxide  (cytosol)
   Genes: SEEM877_RS23835 and SEEM877_RS23815

12. 9-methyl-3-oxo-decanoyl-ACPNADP+ oxidoreductase (3OAR9M10), EC 1.1.1.100
   9-methyl-3-oxo-decanoyl-ACP + proton + Nicotinamide adenine dinucleotide phosphate - reduced ⇌ 9-methyl-3-hydroxy-decanoyl-ACP + Nicotinamide adenine dinucleotide phosphate  (cytosol)
   Genes: SEEM877_RS23825

13. 9-methyl-3-hydroxy-decanoyl-ACP hydro-lyase (3HAD9M10), EC 4.2.1.59
   9-methyl-3-hydroxy-decanoyl-ACP → 9-methyl-trans-dec-2-enoyl-ACP + Water  (cytosol)

14. 9-methyl-trans-dec-2-enoyl-ACPNAD+ oxidoreductase (A-specific) (EAR9M10x), EC 1.3.1.9
   9-methyl-trans-dec-2-enoyl-ACP + proton + Nicotinamide adenine dinucleotide - reduced → 9-methyl-decanoyl-ACP + Nicotinamide adenine dinucleotide  (cytosol)
   Genes: SEEM877_RS38860

15. 9-methyl-decanoyl-ACPmalonyl-[acyl-carrier-protein] C-acyltransferase (decarboxylating) (3OAS9M10), EC 2.3.1.41
   9-methyl-decanoyl-ACP + proton + Malonyl-[acyl-carrier protein] → 11-methyl-3-oxo-dodecanoyl-ACP + acyl carrier protein + Carbon dioxide  (cytosol)
   Genes: SEEM877_RS23835 and SEEM877_RS23815

16. 11-methyl-3-oxo-dodecanoyl-ACPNADP+ oxidoreductase (3OAR11M12), EC 1.1.1.100
   11-methyl-3-oxo-dodecanoyl-ACP + proton + Nicotinamide adenine dinucleotide phosphate - reduced ⇌ 11-methyl-3-hydroxy-dodecanoyl-ACP + Nicotinamide adenine dinucleotide phosphate  (cytosol)
   Genes: SEEM877_RS23825

17. 11-methyl-3-hydroxy-dodecanoyl-ACP hydro-lyase (3HAD11M12), EC 4.2.1.59
   11-methyl-3-hydroxy-dodecanoyl-ACP → 11-methyl-trans-dodec-2-enoyl-ACP + Water  (cytosol)

18. 11-methyl-trans-dodec-2-enoyl-ACPNAD+ oxidoreductase (A-specific) (EAR11M12x), EC 1.3.1.9
   11-methyl-trans-dodec-2-enoyl-ACP + proton + Nicotinamide adenine dinucleotide - reduced → 11-methyl-dodecanoyl-ACP + Nicotinamide adenine dinucleotide  (cytosol)
   Genes: SEEM877_RS38860

19. 11-methyl-dodecanoyl-ACPmalonyl-[acyl-carrier-protein] C-acyltransferase (decarboxylating) (3OAS11M12), EC 2.3.1.41
   11-methyl-dodecanoyl-ACP + proton + Malonyl-[acyl-carrier protein] → 13-methyl-3-oxo-tetra-decanoyl-ACP + acyl carrier protein + Carbon dioxide  (cytosol)
   Genes: SEEM877_RS23835 and SEEM877_RS23815

20. 13-methyl-3-oxo-tetra-decanoyl-ACPNADP+ oxidoreductase (3OAR13M14), EC 1.1.1.100
   13-methyl-3-oxo-tetra-decanoyl-ACP + proton + Nicotinamide adenine dinucleotide phosphate - reduced ⇌ 13-methyl-3-hydroxy-tetra-decanoyl-ACP + Nicotinamide adenine dinucleotide phosphate  (cytosol)
   Genes: SEEM877_RS23825

21. 13-methyl-3-hydroxy-tetra-decanoyl-ACP hydro-lyase (3HAD13M14), EC 4.2.1.59
   13-methyl-3-hydroxy-tetra-decanoyl-ACP → 13-methyl-trans-tetra-dec-2-enoyl-ACP + Water  (cytosol)

22. 13-methyl-trans-tetra-dec-2-enoyl-ACPNAD+ oxidoreductase (A-specific) (EAR13M14x), EC 1.3.1.9
   13-methyl-trans-tetra-dec-2-enoyl-ACP + proton + Nicotinamide adenine dinucleotide - reduced → 13-methyl-tetra-decanoyl-ACP + Nicotinamide adenine dinucleotide  (cytosol)
   Genes: SEEM877_RS38860

23. 13-methyl-tetra-decanoyl-ACPmalonyl-[acyl-carrier-protein] C-acyltransferase (decarboxylating) (3OAS13M14), EC 2.3.1.41
   13-methyl-tetra-decanoyl-ACP + proton + Malonyl-[acyl-carrier protein] → 15-methyl-3-oxo-hexa-decanoyl-ACP + acyl carrier protein + Carbon dioxide  (cytosol)
   Genes: SEEM877_RS23835 and SEEM877_RS23815

24. 15-methyl-3-oxo-hexa-decanoyl-ACPNADP+ oxidoreductase (3OAR15M16), EC 1.1.1.100
   15-methyl-3-oxo-hexa-decanoyl-ACP + proton + Nicotinamide adenine dinucleotide phosphate - reduced ⇌ 15-methyl-3-hydroxy-hexa-decanoyl-ACP + Nicotinamide adenine dinucleotide phosphate  (cytosol)
   Genes: SEEM877_RS23825

25. 15-methyl-3-hydroxy-hexa-decanoyl-ACP hydro-lyase (3HAD15M16), EC 4.2.1.59
   15-methyl-3-hydroxy-hexa-decanoyl-ACP → 15-methyl-trans-hexa-dec-2-enoyl-ACP + Water  (cytosol)

26. 15-methyl-trans-hexa-dec-2-enoyl-ACPNAD+ oxidoreductase (A-specific) (EAR15M16x), EC 1.3.1.9
   15-methyl-trans-hexa-dec-2-enoyl-ACP + proton + Nicotinamide adenine dinucleotide - reduced → 15-methyl-hexa-decanoyl-ACP + Nicotinamide adenine dinucleotide  (cytosol)
   Genes: SEEM877_RS38860

27. 4-methyl-3-oxo-hexanoyl-ACPmalonyl-[acyl-carrier-protein] C-acyltransferase (decarboxylating) (3OAS4M3O6), EC 2.3.1.41
   2-methylbutanoyl-ACP,2-methylbutyryl-ACP + proton + Malonyl-[acyl-carrier protein] → 4-methyl-3-oxo-hexanoyl-ACP + acyl carrier protein + Carbon dioxide  (cytosol)
   Genes: SEEM877_RS23815 and SEEM877_RS23835

28. 4-methyl-3-oxo-hexanoyl-ACPNADP+ oxidoreductase (3OAR4M6), EC 1.1.1.100
   4-methyl-3-oxo-hexanoyl-ACP + proton + Nicotinamide adenine dinucleotide phosphate - reduced ⇌ 4-methyl-3-hydroxy-hexanoyl-ACP + Nicotinamide adenine dinucleotide phosphate  (cytosol)
   Genes: SEEM877_RS23825

29. 4-methyl-3-hydroxy-hexanoyl-ACP hydro-lyase (3HAD4M6), EC 4.2.1.59
   4-methyl-3-hydroxy-hexanoyl-ACP → 4-methyl-trans-hex-2-enoyl-ACP + Water  (cytosol)

30. 4-methyl-trans-hex-2-enoyl-ACPNAD+ oxidoreductase (A-specific) (EAR4M6x), EC 1.3.1.9
   4-methyl-trans-hex-2-enoyl-ACP + proton + Nicotinamide adenine dinucleotide - reduced → 4-methyl-hexanoyl-ACP + Nicotinamide adenine dinucleotide  (cytosol)
   Genes: SEEM877_RS38860

31. 4-methyl-hexanoyl-ACPmalonyl-[acyl-carrier-protein] C-acyltransferase (decarboxylating) (3OAS4M6), EC 2.3.1.41
   4-methyl-hexanoyl-ACP + proton + Malonyl-[acyl-carrier protein] → 6-methyl-3-oxo-octanoyl-ACP + acyl carrier protein + Carbon dioxide  (cytosol)
   Genes: SEEM877_RS23835 and SEEM877_RS23815

32. 6-methyl-3-oxo-octanoyl-ACPNADP+ oxidoreductase (3OAR6M8), EC 1.1.1.100
   6-methyl-3-oxo-octanoyl-ACP + proton + Nicotinamide adenine dinucleotide phosphate - reduced ⇌ 6-methyl-3-hydroxy-octanoyl-ACP + Nicotinamide adenine dinucleotide phosphate  (cytosol)
   Genes: SEEM877_RS23825

33. 6-methyl-3-hydroxy-octanoyl-ACP hydro-lyase (3HAD6M8), EC 4.2.1.59
   6-methyl-3-hydroxy-octanoyl-ACP → 6-methyl-trans-oct-2-enoyl-ACP + Water  (cytosol)

34. 6-methyl-trans-oct-2-enoyl-ACPNAD+ oxidoreductase (A-specific) (EAR6M8x), EC 1.3.1.9
   6-methyl-trans-oct-2-enoyl-ACP + proton + Nicotinamide adenine dinucleotide - reduced → 6-methyl-octanoyl-ACP + Nicotinamide adenine dinucleotide  (cytosol)
   Genes: SEEM877_RS38860

35. 6-methyl-octanoyl-ACPmalonyl-[acyl-carrier-protein] C-acyltransferase (decarboxylating) (3OAS6M8), EC 2.3.1.41
   6-methyl-octanoyl-ACP + proton + Malonyl-[acyl-carrier protein] → 8-methyl-3-oxo-decanoyl-ACP + acyl carrier protein + Carbon dioxide  (cytosol)
   Genes: SEEM877_RS23815 and SEEM877_RS23835

36. 8-methyl-3-oxo-decanoyl-ACPNADP+ oxidoreductase (3OAR8M10), EC 1.1.1.100
   8-methyl-3-oxo-decanoyl-ACP + proton + Nicotinamide adenine dinucleotide phosphate - reduced ⇌ 8-methyl-3-hydroxy-decanoyl-ACP + Nicotinamide adenine dinucleotide phosphate  (cytosol)
   Genes: SEEM877_RS23825

37. 8-methyl-3-hydroxy-decanoyl-ACP hydro-lyase (3HAD8M10), EC 4.2.1.59
   8-methyl-3-hydroxy-decanoyl-ACP → 8-methyl-trans-dec-2-enoyl-ACP + Water  (cytosol)

38. 8-methyl-trans-dec-2-enoyl-ACPNAD+ oxidoreductase (A-specific) (EAR8M10x), EC 1.3.1.9
   8-methyl-trans-dec-2-enoyl-ACP + proton + Nicotinamide adenine dinucleotide - reduced → 8-methyl-decanoyl-ACP + Nicotinamide adenine dinucleotide  (cytosol)
   Genes: SEEM877_RS38860

39. 8-methyl-decanoyl-ACPmalonyl-[acyl-carrier-protein] C-acyltransferase (decarboxylating) (3OAS8M10), EC 2.3.1.41
   8-methyl-decanoyl-ACP + proton + Malonyl-[acyl-carrier protein] → 10-methyl-3-oxo-dodecanoyl-ACP + acyl carrier protein + Carbon dioxide  (cytosol)
   Genes: SEEM877_RS23815 and SEEM877_RS23835

40. 10-methyl-3-oxo-dodecanoyl-ACPNADP+ oxidoreductase (3OAR10M12), EC 1.1.1.100
   10-methyl-3-oxo-dodecanoyl-ACP + proton + Nicotinamide adenine dinucleotide phosphate - reduced ⇌ 10-methyl-3-hydroxy-dodecanoyl-ACP + Nicotinamide adenine dinucleotide phosphate  (cytosol)
   Genes: SEEM877_RS23825

41. 10-methyl-3-hydroxy-dodecanoyl-ACP hydro-lyase (3HAD10M12), EC 4.2.1.59
   10-methyl-3-hydroxy-dodecanoyl-ACP → 10-methyl-trans-dodec-2-enoyl-ACP + Water  (cytosol)

42. 10-methyl-trans-dodec-2-enoyl-ACPNAD+ oxidoreductase (A-specific) (EAR10M12x), EC 1.3.1.9
   10-methyl-trans-dodec-2-enoyl-ACP + proton + Nicotinamide adenine dinucleotide - reduced → 10-methyl-dodecanoyl-ACP + Nicotinamide adenine dinucleotide  (cytosol)
   Genes: SEEM877_RS38860

43. 10-methyl-dodecanoyl-ACPmalonyl-[acyl-carrier-protein] C-acyltransferase (decarboxylating) (3OAS10M12), EC 2.3.1.41
   10-methyl-dodecanoyl-ACP + proton + Malonyl-[acyl-carrier protein] → 12-methyl-3-oxo-tetra-decanoyl-ACP + acyl carrier protein + Carbon dioxide  (cytosol)
   Genes: SEEM877_RS23835 and SEEM877_RS23815

44. 12-methyl-3-oxo-tetra-decanoyl-ACPNADP+ oxidoreductase (3OAR12M14), EC 1.1.1.100
   12-methyl-3-oxo-tetra-decanoyl-ACP + proton + Nicotinamide adenine dinucleotide phosphate - reduced ⇌ 12-methyl-3-hydroxy-tetra-decanoyl-ACP + Nicotinamide adenine dinucleotide phosphate  (cytosol)
   Genes: SEEM877_RS23825

45. 12-methyl-3-hydroxy-tetra-decanoyl-ACP hydro-lyase (3HAD12M14), EC 4.2.1.59
   12-methyl-3-hydroxy-tetra-decanoyl-ACP → 12-methyl-trans-tetra-dec-2-enoyl-ACP + Water  (cytosol)

46. 12-methyl-trans-tetra-dec-2-enoyl-ACPNAD+ oxidoreductase (A-specific) (EAR12M14x), EC 1.3.1.9
   12-methyl-trans-tetra-dec-2-enoyl-ACP + proton + Nicotinamide adenine dinucleotide - reduced → 12-methyl-tetra-decanoyl-ACP + Nicotinamide adenine dinucleotide  (cytosol)
   Genes: SEEM877_RS38860

47. 12-methyl-tetra-decanoyl-ACPmalonyl-[acyl-carrier-protein] C-acyltransferase (decarboxylating) (3OAS12M14), EC 2.3.1.41
   12-methyl-tetra-decanoyl-ACP + proton + Malonyl-[acyl-carrier protein] → 14-methyl-3-oxo-hexa-decanoyl-ACP + acyl carrier protein + Carbon dioxide  (cytosol)
   Genes: SEEM877_RS23815 and SEEM877_RS23835

48. 14-methyl-3-oxo-hexa-decanoyl-ACPNADP+ oxidoreductase (3OAR14M16), EC 1.1.1.100
   14-methyl-3-oxo-hexa-decanoyl-ACP + proton + Nicotinamide adenine dinucleotide phosphate - reduced ⇌ 14-methyl-3-hydroxy-hexa-decanoyl-ACP + Nicotinamide adenine dinucleotide phosphate  (cytosol)
   Genes: SEEM877_RS23825

49. 14-methyl-3-hydroxy-hexa-decanoyl-ACP hydro-lyase (3HAD14M16), EC 4.2.1.59
   14-methyl-3-hydroxy-hexa-decanoyl-ACP → 14-methyl-trans-hexa-dec-2-enoyl-ACP + Water  (cytosol)

50. 14-methyl-trans-hexa-dec-2-enoyl-ACPNAD+ oxidoreductase (A-specific) (EAR14M16x), EC 1.3.1.9
   14-methyl-trans-hexa-dec-2-enoyl-ACP + proton + Nicotinamide adenine dinucleotide - reduced → 14-methyl-hexa-decanoyl-ACP + Nicotinamide adenine dinucleotide  (cytosol)
   Genes: SEEM877_RS38860

51. 10-methyl-trans-undec-2-enoyl-ACPNAD+ oxidoreductase (A-specific) (EAR10M11x), EC 1.3.1.9
   10-methyl-trans-undec-2-enoyl-ACP + proton + Nicotinamide adenine dinucleotide - reduced → 10-methyl-undecanoyl-ACP + Nicotinamide adenine dinucleotide  (cytosol)
   Genes: SEEM877_RS38860

52. 10-methyl-undecanoyl-ACPmalonyl-[acyl-carrier-protein] C-acyltransferase (decarboxylating) (3OAS10M11), EC 2.3.1.41
   10-methyl-undecanoyl-ACP + proton + Malonyl-[acyl-carrier protein] → 12-methyl-3-oxo-tridecanoyl-ACP + acyl carrier protein + Carbon dioxide  (cytosol)
   Genes: SEEM877_RS23815 and SEEM877_RS23835

53. 12-methyl-3-oxo-tridecanoyl-ACPNADP+ oxidoreductase (3OAR12M13), EC 1.1.1.100
   12-methyl-3-oxo-tridecanoyl-ACP + proton + Nicotinamide adenine dinucleotide phosphate - reduced ⇌ 12-methyl-3-hydroxy-tridecanoyl-ACP + Nicotinamide adenine dinucleotide phosphate  (cytosol)
   Genes: SEEM877_RS23825

54. 12-methyl-trans-tridec-2-enoyl-ACPNAD+ oxidoreductase (A-specific) (EAR12M13x), EC 1.3.1.9
   12-methyl-trans-tridec-2-enoyl-ACP + proton + Nicotinamide adenine dinucleotide - reduced → 12-methyl-tridecanoyl-ACP + Nicotinamide adenine dinucleotide  (cytosol)
   Genes: SEEM877_RS38860

55. 12-methyl-tridecanoyl-ACPmalonyl-[acyl-carrier-protein] C-acyltransferase (decarboxylating) (3OAS12M13), EC 2.3.1.41
   12-methyl-tridecanoyl-ACP + proton + Malonyl-[acyl-carrier protein] → 14-methyl-3-oxo-pentadecanoyl-ACP + acyl carrier protein + Carbon dioxide  (cytosol)
   Genes: SEEM877_RS23815 and SEEM877_RS23835

56. 14-methyl-3-oxo-pentadecanoyl-ACPNADP+ oxidoreductase (3OAR14M15), EC 1.1.1.100
   14-methyl-3-oxo-pentadecanoyl-ACP + proton + Nicotinamide adenine dinucleotide phosphate - reduced ⇌ 14-methyl-3-hydroxy-pentadecanoyl-ACP + Nicotinamide adenine dinucleotide phosphate  (cytosol)
   Genes: SEEM877_RS23825

57. 14-methyl-trans-pentadec-2-enoyl-ACPNAD+ oxidoreductase (A-specific) (EAR14M15x), EC 1.3.1.9
   14-methyl-trans-pentadec-2-enoyl-ACP + proton + Nicotinamide adenine dinucleotide - reduced → 14-methyl-pentadecanoyl-ACP + Nicotinamide adenine dinucleotide  (cytosol)
   Genes: SEEM877_RS38860

58. 4-methyl-trans-pent-2-enoyl-ACPNAD+ oxidoreductase (A-specific) (EAR4M5x), EC 1.3.1.9
   4-methyl-trans-pent-2-enoyl-ACP + proton + Nicotinamide adenine dinucleotide - reduced → 4-methyl-pentanoyl-ACP + Nicotinamide adenine dinucleotide  (cytosol)
   Genes: SEEM877_RS38860

59. 4-methyl-pentanoyl-ACPmalonyl-[acyl-carrier-protein] C-acyltransferase (decarboxylating) (3OAS4M5), EC 2.3.1.41
   4-methyl-pentanoyl-ACP + proton + Malonyl-[acyl-carrier protein] → 6-methyl-3-oxo-heptanoyl-ACP + acyl carrier protein + Carbon dioxide  (cytosol)
   Genes: SEEM877_RS23815 and SEEM877_RS23835

60. 6-methyl-3-oxo-heptanoyl-ACPNADP+ oxidoreductase (3OAR6M7), EC 1.1.1.100
   6-methyl-3-oxo-heptanoyl-ACP + proton + Nicotinamide adenine dinucleotide phosphate - reduced ⇌ 6-methyl-3-hydroxy-heptanoyl-ACP + Nicotinamide adenine dinucleotide phosphate  (cytosol)
   Genes: SEEM877_RS23825

61. 6-methyl-trans-hept-2-enoyl-ACPNAD+ oxidoreductase (A-specific) (EAR6M7x), EC 1.3.1.9
   6-methyl-trans-hept-2-enoyl-ACP + proton + Nicotinamide adenine dinucleotide - reduced → 6-methyl-heptanoyl-ACP + Nicotinamide adenine dinucleotide  (cytosol)
   Genes: SEEM877_RS38860

62. 6-methyl-heptanoyl-ACPmalonyl-[acyl-carrier-protein] C-acyltransferase (decarboxylating) (3OAS6M7), EC 2.3.1.41
   6-methyl-heptanoyl-ACP + proton + Malonyl-[acyl-carrier protein] → 8-methyl-3-oxo-nonanoyl-ACP + acyl carrier protein + Carbon dioxide  (cytosol)
   Genes: SEEM877_RS23815 and SEEM877_RS23835

63. 8-methyl-3-oxo-nonanoyl-ACPNADP+ oxidoreductase (3OAR8M9), EC 1.1.1.100
   8-methyl-3-oxo-nonanoyl-ACP + proton + Nicotinamide adenine dinucleotide phosphate - reduced ⇌ 8-methyl-3-hydroxy-nonanoyl-ACP + Nicotinamide adenine dinucleotide phosphate  (cytosol)
   Genes: SEEM877_RS23825

64. 8-methyl-trans-non-2-enoyl-ACPNAD+ oxidoreductase (A-specific) (EAR8M9x), EC 1.3.1.9
   8-methyl-trans-non-2-enoyl-ACP + proton + Nicotinamide adenine dinucleotide - reduced → 8-methyl-nonanoyl-ACP + Nicotinamide adenine dinucleotide  (cytosol)
   Genes: SEEM877_RS38860

65. 8-methyl-nonanoyl-ACPmalonyl-[acyl-carrier-protein] C-acyltransferase (decarboxylating) (3OAS8M9), EC 2.3.1.41
   8-methyl-nonanoyl-ACP + proton + Malonyl-[acyl-carrier protein] → 10-methyl-3-oxo-undecanoyl-ACP + acyl carrier protein + Carbon dioxide  (cytosol)
   Genes: SEEM877_RS23835 and SEEM877_RS23815

66. 10-methyl-3-oxo-undecanoyl-ACPNADP+ oxidoreductase (3OAR10M11), EC 1.1.1.100
   10-methyl-3-oxo-undecanoyl-ACP + proton + Nicotinamide adenine dinucleotide phosphate - reduced ⇌ 10-methyl-3-hydroxy-undecanoyl-ACP + Nicotinamide adenine dinucleotide phosphate  (cytosol)
   Genes: SEEM877_RS23825

67. 3-hydroxyacyl-CoA dehydratase (3-hydroxyisobutyryl-CoA) (ECOAH12), EC 4.2.1.17
   2-Methylprop-2-enoyl-CoA + Water → (S)-3-Hydroxyisobutyryl-CoA  (cytosol)
   Genes: SEEM877_RS41835 or SEEM877_RS28140

68. 2-Methylprop-2-enoyl-CoA (2-Methylbut-2-enoyl-CoA) (ECOAH9), EC 4.2.1.17
   2-methylcrotonoyl-CoA(4-) + Water ⇌ (2S,3S)-3-hydroxy-2-methylbutanoyl-CoA(4-)  (cytosol)
   Genes: SEEM877_RS28140 or SEEM877_RS41835

69. 3-hydroxyacyl-CoA dehydrogenase (2-Methylacetoacetyl-CoA) (HACD9), EC 1.1.1.35
   (2S,3S)-3-hydroxy-2-methylbutanoyl-CoA(4-) + Nicotinamide adenine dinucleotide ⇌ 2-methylacetoacetyl-CoA(4-) + proton + Nicotinamide adenine dinucleotide - reduced  (cytosol)
   Genes: ((SEEM877_RS41835 or SEEM877_RS28140) and unknown gene) or (SEEM877_RS41835 or SEEM877_RS28140)

70. Fatty-Acid- Coenzyme A Ligase (Tetradecanoate) (FACOAL140i), EC 6.2.1.3
   ATP + Coenzyme A + tetradecanoate (n-C14:0) → AMP + Diphosphate + Tetradecanoyl-CoA (n-C14:0CoA)  (cytosol)
   Genes: WP_000758418.1 or SEEM877_RS27225

71. C160 Fatty Acid Activation (FACOAL160i), EC 6.2.1.3
   ATP + Coenzyme A + Hexadecanoate (n-C16:0) → AMP + Palmitoyl-CoA (n-C16:0CoA) + Diphosphate  (cytosol)
   Genes: WP_000758418.1 or SEEM877_RS27225

72. Fatty-Acid- Coenzyme A Ligase (Hexadecenoate) (FACOAL161)
   ATP + Coenzyme A + Hexadecenoate (n-C16:1) ⇌ AMP + Hexadecenoyl-CoA (n-C16:1CoA) + Diphosphate  (cytosol)
   Genes: WP_000758418.1 or SEEM877_RS27225

73. C180 Fatty Acid Activation (FACOAL180i), EC 6.2.1.3
   ATP + Coenzyme A + octadecanoate (n-C18:0) → AMP + Diphosphate + Stearoyl-CoA (n-C18:0CoA)  (cytosol)
   Genes: SEEM877_RS27225 or WP_000758418.1

74. C181 Fatty Acid Activation (FACOAL181i), EC 6.2.1.3
   ATP + Coenzyme A + octadecenoate (n-C18:1) → AMP + Octadecenoyl-CoA (n-C18:1CoA) + Diphosphate  (cytosol)
   Genes: SEEM877_RS27225 or WP_000758418.1

75. fatty-acid--CoA ligase (ANTEISO15) (FACOALAI15), EC 6.2.1.3
   ATP + Coenzyme A + Fatty acid (Anteiso-C15:0) ⇌ fa4coa,Anteiso-C15:0 CoA Anteisopentadecanoyl-CoA + AMP + Diphosphate  (cytosol)
   Genes: SEEM877_RS27225 or WP_000758418.1

76. fatty-acid--CoA ligase (ANTEISO17) (FACOALAI17), EC 6.2.1.3
   ATP + Coenzyme A + Fatty acid (Anteiso-C17:0) ⇌ fa12coa,Anteiso-C17:0 CoA Anteisoheptadecanoyl-CoA + AMP + Diphosphate  (cytosol)
   Genes: WP_000758418.1 or SEEM877_RS27225

77. fatty-acid--CoA ligase (ISO14) (FACOALI14), EC 6.2.1.3
   ATP + Coenzyme A + Fatty acid (Iso-C14:0) ⇌ AMP + fa1coa,Iso-C14:0 CoA Isotetradecanoyl-CoA + Diphosphate  (cytosol)
   Genes: WP_000758418.1 or SEEM877_RS27225

78. fatty-acid--CoA ligase (ISO15) (FACOALI15), EC 6.2.1.3
   ATP + Coenzyme A + Fatty acid (Iso-C15:0) ⇌ AMP + fa3coa,Iso-C15:0 CoA Isopentadecanoyl-CoA + Diphosphate  (cytosol)
   Genes: WP_000758418.1 or SEEM877_RS27225

79. fatty-acid--CoA ligase (ISO16) (FACOALI16), EC 6.2.1.3
   ATP + Coenzyme A + Fatty acid (iso-C16:0) ⇌ AMP + fa6coa,Iso-C16:0 CoA Isohexadecanoyl-CoA + Diphosphate  (cytosol)
   Genes: SEEM877_RS27225 or WP_000758418.1

80. fatty-acid--CoA ligase (ISO17) (FACOALI17), EC 6.2.1.3
   ATP + Coenzyme A + Fatty acid (Iso-C17:0) ⇌ AMP + fa11coa, Iso-C17:0 CoA Isoheptadecanoyl-CoA + Diphosphate  (cytosol)
   Genes: SEEM877_RS27225 or WP_000758418.1

81. 3-hydroxyacyl-CoA dehydrogenase (acetoacetyl-CoA) (HACD1), EC 1.1.1.35
   Acetoacetyl-CoA + proton + Nicotinamide adenine dinucleotide - reduced ⇌ (S)-3-hydroxybutanoyl-CoA(4-) + Nicotinamide adenine dinucleotide  (cytosol)
   Genes: (unknown gene and (SEEM877_RS28140 or SEEM877_RS41835)) or (SEEM877_RS28140 or SEEM877_RS41835)

82. 3-hydroxyacyl-CoA dehydratase (3-hydroxybutanoyl-CoA) (ECOAH1), EC 4.2.1.17
   (S)-3-hydroxybutanoyl-CoA(4-) ⇌ crotonoyl-CoA(4-) + Water  (cytosol)
   Genes: SEEM877_RS28140 or SEEM877_RS41835

83. 3-hydroxyacyl-CoA dehydrogenase (3-oxohexanoyl-CoA) (HACD2), EC 1.1.1.35
   3-Oxohexanoyl-CoA + proton + Nicotinamide adenine dinucleotide - reduced ⇌ (S)-3-Hydroxyhexanoyl-CoA + Nicotinamide adenine dinucleotide  (cytosol)
   Genes: (unknown gene and (SEEM877_RS41835 or SEEM877_RS28140)) or (SEEM877_RS28140 or SEEM877_RS41835)

84. 3-hydroxyacyl-CoA dehydrogenase (3-oxooctanoyl-CoA) (HACD3), EC 1.1.1.35
   3-Oxooctanoyl-CoA + proton + Nicotinamide adenine dinucleotide - reduced ⇌ (S)-3-Hydroxyoctanoyl-CoA + Nicotinamide adenine dinucleotide  (cytosol)
   Genes: ((SEEM877_RS28140 or SEEM877_RS41835) and unknown gene) or (SEEM877_RS28140 or SEEM877_RS41835)

85. 3-hydroxyacyl-CoA dehydratase (3-hydroxyoctanoyl-CoA) (ECOAH3), EC 4.2.1.17
   (S)-3-Hydroxyoctanoyl-CoA ⇌ Water + trans-Oct-2-enoyl-CoA  (cytosol)
   Genes: SEEM877_RS28140 or SEEM877_RS41835

86. 3-hydroxyacyl-CoA dehydrogenase (3-oxodecanoyl-CoA) (HACD4), EC 1.1.1.35
   3-Oxodecanoyl-CoA + proton + Nicotinamide adenine dinucleotide - reduced ⇌ (S)-3-Hydroxydecanoyl-CoA + Nicotinamide adenine dinucleotide  (cytosol)
   Genes: ((SEEM877_RS41835 or SEEM877_RS28140) and unknown gene) or (SEEM877_RS28140 or SEEM877_RS41835)

87. 3-hydroxyacyl-CoA dehydratase (3-hydroxydecanoyl-CoA) (ECOAH4), EC 4.2.1.17
   (S)-3-Hydroxydecanoyl-CoA ⇌ trans-Dec-2-enoyl-CoA + Water  (cytosol)
   Genes: SEEM877_RS28140 or SEEM877_RS41835

88. 3-hydroxyacyl-CoA dehydrogenase (3-oxododecanoyl-CoA) (HACD5), EC 1.1.1.35
   3-Oxododecanoyl-CoA + proton + Nicotinamide adenine dinucleotide - reduced ⇌ (S)-3-Hydroxydodecanoyl-CoA + Nicotinamide adenine dinucleotide  (cytosol)
   Genes: (unknown gene and (SEEM877_RS41835 or SEEM877_RS28140)) or (SEEM877_RS41835 or SEEM877_RS28140)

89. 3-hydroxyacyl-CoA dehydratase (3-hydroxydodecanoyl-CoA) (ECOAH5), EC 4.2.1.17
   (S)-3-Hydroxydodecanoyl-CoA ⇌ trans-Dodec-2-enoyl-CoA + Water  (cytosol)
   Genes: SEEM877_RS28140 or SEEM877_RS41835

90. 3-hydroxyacyl-CoA dehydrogenase (3-oxotetradecanoyl-CoA) (HACD6), EC 1.1.1.35
   3-Oxotetradecanoyl-CoA + proton + Nicotinamide adenine dinucleotide - reduced ⇌ (S)-3-Hydroxytetradecanoyl-CoA + Nicotinamide adenine dinucleotide  (cytosol)
   Genes: ((SEEM877_RS28140 or SEEM877_RS41835) and unknown gene) or (SEEM877_RS41835 or SEEM877_RS28140)

91. 3-hydroxyacyl-CoA dehydratase (3-hydroxytetradecanoyl-CoA) (ECOAH6), EC 4.2.1.17
   (S)-3-Hydroxytetradecanoyl-CoA ⇌ Water + trans-Tetradec-2-enoyl-CoA  (cytosol)
   Genes: SEEM877_RS41835 or SEEM877_RS28140

92. 3-hydroxyacyl-CoA dehydrogenase (3-oxohexadecanoyl-CoA) (HACD7), EC 1.1.1.35
   3-oxopalmitoyl-CoA(4-) + proton + Nicotinamide adenine dinucleotide - reduced ⇌ (S)-3-Hydroxyhexadecanoyl-CoA + Nicotinamide adenine dinucleotide  (cytosol)
   Genes: ((SEEM877_RS28140 or SEEM877_RS41835) and unknown gene) or (SEEM877_RS41835 or SEEM877_RS28140)

93. 3-hydroxyacyl-CoA dehydratase (3-hydroxyhexadecanoyl-CoA) (ECOAH7), EC 4.2.1.17
   (S)-3-Hydroxyhexadecanoyl-CoA ⇌ Water + trans-Hexadec-2-enoyl-CoA  (cytosol)
   Genes: SEEM877_RS28140 or SEEM877_RS41835

94. 3-hydroxyadipyl-CoA dehydrogenase (NADH) (HADPCOADH3), EC 1.1.1.35
   (3S)-3-Hydroxyadipyl-CoA + Nicotinamide adenine dinucleotide → proton + Nicotinamide adenine dinucleotide - reduced + 3-Oxoadipyl-CoA  (cytosol)
   Genes: (unknown gene and (SEEM877_RS41835 or SEEM877_RS28140)) or (SEEM877_RS28140 or SEEM877_RS41835)

95. beta-ketoacyl-ACP synthase (KAS14), EC 2.3.1.41
   Acetyl-ACP + proton + Malonyl-[acyl-carrier protein] → acyl carrier protein + Acetoacetyl-ACP + Carbon dioxide  (cytosol)
   Genes: (SEEM877_RS23815 and SEEM877_RS23835) or SEEM877_RS28090

96. 3-oxoacyl-[acyl-carrier-protein] reductase (n-C4:0) (3OAR40), EC 1.1.1.100
   Acetoacetyl-ACP + proton + Nicotinamide adenine dinucleotide phosphate - reduced ⇌ (3R)-3-Hydroxyacyl-[acyl-carrier protein] + Nicotinamide adenine dinucleotide phosphate  (cytosol)
   Genes: SEEM877_RS23825

97. 3-hydroxyacyl-[acyl-carrier-protein] dehydratase (n-C4:0) (3HAD40), EC 4.2.1.59
   (3R)-3-Hydroxyacyl-[acyl-carrier protein] → But-2-enoyl-[acyl-carrier protein] + Water  (cytosol)

98. enoyl-[acyl-carrier-protein] reductase (NADH) (n-C4:0) (EAR40x), EC 1.3.1.9
   But-2-enoyl-[acyl-carrier protein] + proton + Nicotinamide adenine dinucleotide - reduced → Butyryl-ACP (n-C4:0ACP) + Nicotinamide adenine dinucleotide  (cytosol)
   Genes: SEEM877_RS38860

99. 3-oxoacyl-[acyl-carrier-protein] synthase (n-C6:0) (3OAS60), EC 2.3.1.41
   Butyryl-ACP (n-C4:0ACP) + proton + Malonyl-[acyl-carrier protein] → 3-Oxohexanoyl-[acyl-carrier protein] + acyl carrier protein + Carbon dioxide  (cytosol)
   Genes: (SEEM877_RS23835 and SEEM877_RS23815) or SEEM877_RS28090

100. 3-oxoacyl-[acyl-carrier-protein] reductase (n-C6:0) (3OAR60), EC 1.1.1.100
   3-Oxohexanoyl-[acyl-carrier protein] + proton + Nicotinamide adenine dinucleotide phosphate - reduced ⇌ (R)-3-Hydroxyhexanoyl-[acyl-carrier protein] + Nicotinamide adenine dinucleotide phosphate  (cytosol)
   Genes: SEEM877_RS23825

101. 3-hydroxyacyl-[acyl-carrier-protein] dehydratase (n-C6:0) (3HAD60), EC 4.2.1.59
   (R)-3-Hydroxyhexanoyl-[acyl-carrier protein] → Water + trans-Hex-2-enoyl-[acyl-carrier protein]  (cytosol)

102. enoyl-[acyl-carrier-protein] reductase (NADH) (n-C6:0) (EAR60x), EC 1.3.1.9
   proton + Nicotinamide adenine dinucleotide - reduced + trans-Hex-2-enoyl-[acyl-carrier protein] → Hexanoyl-ACP (n-C6:0ACP) + Nicotinamide adenine dinucleotide  (cytosol)
   Genes: SEEM877_RS38860

103. 3-oxoacyl-[acyl-carrier-protein] synthase (n-C8:0) (3OAS80), EC 2.3.1.41
   proton + Hexanoyl-ACP (n-C6:0ACP) + Malonyl-[acyl-carrier protein] → 3-Oxooctanoyl-[acyl-carrier protein] + acyl carrier protein + Carbon dioxide  (cytosol)
   Genes: (SEEM877_RS23835 and SEEM877_RS23815) or SEEM877_RS28090

104. 3-oxoacyl-[acyl-carrier-protein] reductase (n-C8:0) (3OAR80), EC 1.1.1.100
   3-Oxooctanoyl-[acyl-carrier protein] + proton + Nicotinamide adenine dinucleotide phosphate - reduced ⇌ (R)-3-Hydroxyoctanoyl-[acyl-carrier protein] + Nicotinamide adenine dinucleotide phosphate  (cytosol)
   Genes: SEEM877_RS23825

105. 3-hydroxyacyl-[acyl-carrier-protein] dehydratase (n-C8:0) (3HAD80), EC 4.2.1.59
   (R)-3-Hydroxyoctanoyl-[acyl-carrier protein] → Water + trans-Oct-2-enoyl-[acyl-carrier protein]  (cytosol)

106. enoyl-[acyl-carrier-protein] reductase (NADH) (n-C8:0) (EAR80x), EC 1.3.1.9
   proton + Nicotinamide adenine dinucleotide - reduced + trans-Oct-2-enoyl-[acyl-carrier protein] → Nicotinamide adenine dinucleotide + Octanoyl-ACP (n-C8:0ACP)  (cytosol)
   Genes: SEEM877_RS38860

107. 3-oxoacyl-[acyl-carrier-protein] synthase (n-C10:0) (3OAS100), EC 2.3.1.41
   proton + Malonyl-[acyl-carrier protein] + Octanoyl-ACP (n-C8:0ACP) → 3-Oxodecanoyl-[acyl-carrier protein] + acyl carrier protein + Carbon dioxide  (cytosol)
   Genes: (SEEM877_RS23815 and SEEM877_RS23835) or SEEM877_RS28090

108. 3-oxoacyl-[acyl-carrier-protein] reductase (n-C10:0) (3OAR100), EC 1.1.1.100
   3-Oxodecanoyl-[acyl-carrier protein] + proton + Nicotinamide adenine dinucleotide phosphate - reduced ⇌ (R)-3-Hydroxydecanoyl-[acyl-carrier protein] + Nicotinamide adenine dinucleotide phosphate  (cytosol)
   Genes: SEEM877_RS23825

109. 3-hydroxyacyl-[acyl-carrier-protein] dehydratase (n-C10:0) (3HAD100), EC 4.2.1.59
   (R)-3-Hydroxydecanoyl-[acyl-carrier protein] → Water + trans-Dec-2-enoyl-[acyl-carrier protein]  (cytosol)

110. enoyl-[acyl-carrier-protein] reductase (NADH) (n-C10:0) (EAR100x), EC 1.3.1.9
   proton + Nicotinamide adenine dinucleotide - reduced + trans-Dec-2-enoyl-[acyl-carrier protein] → Decanoyl-ACP (n-C10:0ACP) + Nicotinamide adenine dinucleotide  (cytosol)
   Genes: SEEM877_RS38860

111. 3-oxoacyl-[acyl-carrier-protein] synthase (n-C12:0) (3OAS120), EC 2.3.1.41
   Decanoyl-ACP (n-C10:0ACP) + proton + Malonyl-[acyl-carrier protein] → 3-Oxododecanoyl-[acyl-carrier protein] + acyl carrier protein + Carbon dioxide  (cytosol)
   Genes: (SEEM877_RS23815 and SEEM877_RS23835) or SEEM877_RS28090

112. 3-oxoacyl-[acyl-carrier-protein] reductase (n-C12:0) (3OAR120), EC 1.1.1.100
   3-Oxododecanoyl-[acyl-carrier protein] + proton + Nicotinamide adenine dinucleotide phosphate - reduced ⇌ (R)-3-Hydroxydodecanoyl-[acyl-carrier protein] + Nicotinamide adenine dinucleotide phosphate  (cytosol)
   Genes: SEEM877_RS23825

113. 3-hydroxyacyl-[acyl-carrier-protein] dehydratase (n-C12:0) (3HAD120), EC 4.2.1.59
   (R)-3-Hydroxydodecanoyl-[acyl-carrier protein] → Water + trans-Dodec-2-enoyl-[acyl-carrier protein]  (cytosol)

114. enoyl-[acyl-carrier-protein] reductase (NADH) (n-C12:0) (EAR120x), EC 1.3.1.9
   proton + Nicotinamide adenine dinucleotide - reduced + trans-Dodec-2-enoyl-[acyl-carrier protein] → Dodecanoyl-ACP (n-C12:0ACP) + Nicotinamide adenine dinucleotide  (cytosol)
   Genes: SEEM877_RS38860

115. 3-oxoacyl-[acyl-carrier-protein] synthase (n-C14:0) (3OAS140), EC 2.3.1.41
   Dodecanoyl-ACP (n-C12:0ACP) + proton + Malonyl-[acyl-carrier protein] → 3-Oxotetradecanoyl-[acyl-carrier protein] + acyl carrier protein + Carbon dioxide  (cytosol)
   Genes: (SEEM877_RS23835 and SEEM877_RS23815) or SEEM877_RS28090

116. 3-oxoacyl-[acyl-carrier-protein] reductase (n-C14:0) (3OAR140), EC 1.1.1.100
   3-Oxotetradecanoyl-[acyl-carrier protein] + proton + Nicotinamide adenine dinucleotide phosphate - reduced ⇌ (R)-3-Hydroxytetradecanoyl-[acyl-carrier protein] + Nicotinamide adenine dinucleotide phosphate  (cytosol)
   Genes: SEEM877_RS23825

117. 3-hydroxyacyl-[acyl-carrier-protein] dehydratase (n-C14:0) (3HAD140), EC 4.2.1.59
   (R)-3-Hydroxytetradecanoyl-[acyl-carrier protein] → Water + trans-Tetradec-2-enoyl-[acyl-carrier protein]  (cytosol)

118. enoyl-[acyl-carrier-protein] reductase (NADH) (n-C14:0) (EAR140x), EC 1.3.1.9
   proton + Nicotinamide adenine dinucleotide - reduced + trans-Tetradec-2-enoyl-[acyl-carrier protein] → Myristoyl-ACP (n-C14:0ACP) + Nicotinamide adenine dinucleotide  (cytosol)
   Genes: SEEM877_RS38860

119. 3-oxoacyl-[acyl-carrier-protein] synthase (n-C16:0) (3OAS160), EC 2.3.1.41
   proton + Malonyl-[acyl-carrier protein] + Myristoyl-ACP (n-C14:0ACP) → 3-Oxohexadecanoyl-[acyl-carrier protein] + acyl carrier protein + Carbon dioxide  (cytosol)
   Genes: (SEEM877_RS23815 and SEEM877_RS23835) or SEEM877_RS28090

120. 3-oxoacyl-[acyl-carrier-protein] reductase (n-C16:0) (3OAR160), EC 1.1.1.100
   3-Oxohexadecanoyl-[acyl-carrier protein] + proton + Nicotinamide adenine dinucleotide phosphate - reduced ⇌ R-3-hydroxypalmitoyl-[acyl-carrier protein] + Nicotinamide adenine dinucleotide phosphate  (cytosol)
   Genes: SEEM877_RS23825

121. 3-hydroxyacyl-[acyl-carrier-protein] dehydratase (n-C16:0) (3HAD160), EC 4.2.1.59
   R-3-hydroxypalmitoyl-[acyl-carrier protein] → Water + trans-Hexadec-2-enoyl-[acyl-carrier protein]  (cytosol)

122. enoyl-[acyl-carrier-protein] reductase (NADH) (n-C16:0) (EAR160x), EC 1.3.1.9
   proton + Nicotinamide adenine dinucleotide - reduced + trans-Hexadec-2-enoyl-[acyl-carrier protein] → Nicotinamide adenine dinucleotide + Palmitoyl-ACP (n-C16:0ACP)  (cytosol)
   Genes: SEEM877_RS38860

123. 3-oxoacyl-[acyl-carrier-protein] synthase (n-C18:0) (3OAS180), EC 2.3.1.41
   proton + Malonyl-[acyl-carrier protein] + Palmitoyl-ACP (n-C16:0ACP) → 3-Oxooctadecanoyl-[acyl-carrier protein] + acyl carrier protein + Carbon dioxide  (cytosol)
   Genes: SEEM877_RS23835 and SEEM877_RS23815

124. 3-oxoacyl-[acyl-carrier-protein] reductase (n-C18:0) (3OAR180), EC 1.1.1.100
   3-Oxooctadecanoyl-[acyl-carrier protein] + proton + Nicotinamide adenine dinucleotide phosphate - reduced ⇌ (R)-3-Hydroxyoctadecanoyl-[acyl-carrier protein] + Nicotinamide adenine dinucleotide phosphate  (cytosol)
   Genes: SEEM877_RS23825

125. 3-hydroxyacyl-[acyl-carrier-protein] dehydratase (n-C18:0) (3HAD180), EC 4.2.1.59
   (R)-3-Hydroxyoctadecanoyl-[acyl-carrier protein] → Water + trans-octadec-2-enoyl-[acyl-carrier protein]  (cytosol)

126. enoyl-[acyl-carrier-protein] reductase (NADH) (n-C18:0) (EAR180x), EC 1.3.1.9
   proton + Nicotinamide adenine dinucleotide - reduced + trans-octadec-2-enoyl-[acyl-carrier protein] → Nicotinamide adenine dinucleotide + Octadecanoyl-ACP (n-C18:0ACP)  (cytosol)
   Genes: SEEM877_RS38860

127. Palmitoyl Coenzyme A Hydrolase (RE0578C)
   docosanoylcoa + Water ⇌ Coenzyme A + Behenic acid + proton  (cytosol)
   Genes: SEEM877_RS41460 or WP_000425498.1

128. Palmitoyl Coenzyme A Hydrolase (RE0579C), EC 3.1.2.2
   Water + tetracosanoyl-CoA (n-C24:0CoA) ⇌ Coenzyme A + proton + lignocerate  (cytosol)
   Genes: WP_000425498.1 or SEEM877_RS41460

129. RE3237 (RE3237C)
   Water + nervonyl coenzyme A ⇌ Coenzyme A + proton + nervonate  (cytosol)
   Genes: WP_000425498.1 or SEEM877_RS41460

130. RE3238 (RE3238C)
   11-cis-eicosenoyl-CoA + Water ⇌ Eicosenoic acid + Coenzyme A + proton  (cytosol)
   Genes: WP_000425498.1 or SEEM877_RS41460

131. RE3239 (RE3239C)
   cis-13-docosenoyl-CoA + Water ⇌ Coenzyme A + docosenoic acid (C22:1) + proton  (cytosol)
   Genes: WP_000425498.1 or SEEM877_RS41460

Genes: SEEM877_RS23825, SEEM877_RS23815, SEEM877_RS23835, SEEM877_RS28090, SEEM877_RS38860, SEEM877_RS28140, SEEM877_RS41835, WP_000758418.1, SEEM877_RS27225, SEEM877_RS41460, WP_000425498.1